Beta oxidation of unsaturated fatty acids (n-7) (mitochondrial) in Homo sapiens
Subsystem of Generic genome-scale metabolic model of Homo sapiens (WalhoutLab/eFPA), a genome-scale metabolic model of Homo sapiens. It holds 17 reactions and 14 genes.

reaction | equation | compartment | EC | gene rule | PMID
Medium-Chain Acyl Coenzyme A Dehydrogenase | (13Z)-eicosenoyl-CoA + FAD => FADH2 + trans,cis-2,13-eicosadienoyl-CoA | mitochondria | 1.3.8.7, 1.3.8.8, 1.3.8.9, 1.3.99.- | ACADVL or ACADL or ACADM or ACAD9 | -
Enoyl Coenzyme A Hydratase | H2O + trans,cis-2,13-eicosadienoyl-CoA => 3(S)-hydroxy-13-cis-eicosenoyl-CoA | mitochondria | 4.2.1.17 | HADHA and EHHADH and ECHS1 | -
3-Hydroxyacyl Coenzyme A Dehydrogenase | 3(S)-hydroxy-13-cis-eicosenoyl-CoA + NAD+ => 3-oxo-13-cis-eicosenoyl-CoA + H+ + NADH | mitochondria | 1.1.1.35, 1.1.1.211 | HSD17B10 and HADHA and HADH | -
Acetyl Coenzyme A C-Acyltransferase | 3-oxo-13-cis-eicosenoyl-CoA + CoA => acetyl-CoA + cis-vaccenoyl-CoA | mitochondria | 2.3.1.16, 1.1.1.211 | HADHA and HADHB and ACAA2 | -
Medium-Chain Acyl Coenzyme A Dehydrogenase | cis-vaccenoyl-CoA + FAD => FADH2 + trans,cis-octadeca-2,11-dienoyl-CoA | mitochondria | 1.3.8.7, 1.3.8.8, 1.3.8.9, 1.3.99.- | ACADVL or ACADL or ACADM or ACAD9 | -
Enoyl Coenzyme A Hydratase | H2O + trans,cis-octadeca-2,11-dienoyl-CoA => (S)-3-hydroxy-11-cis-octadecenoyl-CoA | mitochondria | 4.2.1.17 | HADHA and EHHADH and ECHS1 | -
3-Hydroxyacyl Coenzyme A Dehydrogenase | (S)-3-hydroxy-11-cis-octadecenoyl-CoA + NAD+ => 3-oxo-11-cis-octadecenoyl-CoA + H+ + NADH | mitochondria | 1.1.1.35, 1.1.1.211 | HSD17B10 and HADHA and HADH | -
Acetyl Coenzyme A C-Acyltransferase | 3-oxo-11-cis-octadecenoyl-CoA + CoA => acetyl-CoA + palmitoleoyl-CoA | mitochondria | 2.3.1.16, 1.1.1.211 | HADHA and HADHB and ACAA2 | -
HMR_3250 | FAD + palmitoleoyl-CoA => FADH2 + trans,cis-hexadeca-2,9-dienoyl-CoA | mitochondria | 1.3.8.7, 1.3.8.8, 1.3.8.9, 1.3.99.- | ACADVL or ACADL or ACADM or ACAD9 | 1047780, 8973539, 11135616
HMR_3252 | H2O + trans,cis-hexadeca-2,9-dienoyl-CoA => (S)-3-hydroxypalmitoleoyl-CoA | mitochondria | 4.2.1.17 | HADHA and EHHADH and ECHS1 | 9920399, 10407780, 9568246, 7923814
HMR_3254 | (S)-3-hydroxypalmitoleoyl-CoA + NAD+ => 3-oxopalmitoleoyl-CoA + H+ + NADH | mitochondria | 1.1.1.35, 1.1.1.211 | HSD17B10 and HADHA and HADH | 7923814, 8319713, 11427448, 9920399
HMR_3256 | 3-oxopalmitoleoyl-CoA + CoA => (7Z)-tetradecenoyl-CoA + acetyl-CoA | mitochondria | 2.3.1.16, 1.1.1.211 | HADHA and HADHB and ACAA2 | 7923814, 9920399, 9568246
HMR_3258 | (7Z)-tetradecenoyl-CoA + FAD => FADH2 + trans,cis-myristo-2,7-dienoyl-CoA | mitochondria | 1.3.8.7, 1.3.8.8, 1.3.8.9, 1.3.99.- | ACADVL or ACADL or ACADM or ACAD9 | 1047780, 8973539, 11135616
HMR_3260 | H2O + trans,cis-myristo-2,7-dienoyl-CoA => cis-(3S)-hydroxytetradec-7-enoyl-CoA | mitochondria | 4.2.1.17 | HADHA and EHHADH and ECHS1 | 9568246, 7923814, 9920399, 10407780
HMR_3262 | cis-(3S)-hydroxytetradec-7-enoyl-CoA + NAD+ => 3-oxomyrist-7-enoyl-CoA + H+ + NADH | mitochondria | 1.1.1.35, 1.1.1.211 | HSD17B10 and HADHA and HADH | 8319713, 11427448, 9920399, 7923814
HMR_3264 | 3-oxomyrist-7-enoyl-CoA + CoA => (5Z)-dodecenoyl-CoA + acetyl-CoA | mitochondria | 2.3.1.16, 1.1.1.211 | HADHA and HADHB and ACAA2 | 9920399, 9568246, 7923814
HMR_3272 | (2E)-dodecenoyl-CoA <=> (5Z)-dodecenoyl-CoA | mitochondria | 5.3.3.8, 5.3.3.- | ECH1 or ECI1 or ECI2 | 8486162